Lactobacillus helveticus R0052 (Tjmoutinho/Lactobacillus): Glycolysis / Gluconeogenesis
Organism: Lactobacillus helveticus R0052
17 reactions and 25 genes.
The model file names no subsystems; reactions are grouped by the subsystem or pathway that their identifiers have in BiGG, VMH, KEGG or MetaCyc, so a group may be only a fragment of its pathway.

- ATP + Oxaloacetate → ADP + CO2 + Phosphoenolpyruvate in the cytosol. ATP:oxaloacetate carboxy-lyase (transphosphorylating;phosphoenolpyruvate-forming) (EC 4.1.1.49), encoded by 880633_._7_._peg_._472.
- Oxaloacetate + ITP ⇌ CO2 + Phosphoenolpyruvate + IDP in the cytosol. ITP:oxaloacetate carboxy-lyase (adding ITP; phosphoenolpyruvate-forming) (EC 4.1.1.32), encoded by 880633_._7_._peg_._1000.
- ATP + Pyruvate ⇌ ADP + Phosphoenolpyruvate + H+ in the cytosol. ATP:pyruvate 2-O-phosphotransferase (EC 2.7.1.40), encoded by 880633_._7_._peg_._1021.
- 2-Phospho-D-glycerate ⇌ H2O + Phosphoenolpyruvate in the cytosol. 2-phospho-D-glycerate hydro-lyase (phosphoenolpyruvate-forming) (EC 4.2.1.11), encoded by 880633_._7_._peg_._2379 or 880633_._7_._peg_._938.
- H2O + Salicin-6P → beta-D-Glucose 6-phosphate + Saligenin in the cytosol. Salicin 6-phosphate glucohydrolase (EC 3.2.1.86), encoded by (880633_._7_._peg_._1799 or 880633_._7_._peg_._751 or 880633_._7_._peg_._917 or 880633_._7_._peg_._933 or 880633_._7_._peg_._934) or (880633_._7_._peg_._1799 or 880633_._7_._peg_._751 or 880633_._7_._peg_._917 or 880633_._7_._peg_._933 or 880633_._7_._peg_._934).
- beta-D-Glucose 6-phosphate ⇌ D-fructose-6-phosphate in the cytosol. beta-D-Glucose 6-phosphate ketol-isomerase (EC 5.3.1.9), encoded by 880633_._7_._peg_._778.
- D-glucose-6-phosphate ⇌ beta-D-Glucose 6-phosphate in the cytosol. alpha-D-Glucose 6-phosphate ketol-isomerase (EC 5.1.3.15, 5.3.1.9), encoded by 880633_._7_._peg_._778.
- NAD + Phosphate + Glyceraldehyde3-phosphate ⇌ NADH + H+ + 1,3-Bisphospho-D-glycerate in the cytosol. D-Glyceraldehyde-3-phosphate:NAD+ oxidoreductase(phosphorylating) (EC 1.2.1.12, 1.2.1.59), encoded by 880633_._7_._peg_._715 or 880633_._7_._peg_._716 or 880633_._7_._peg_._717.
- ATP + 3-Phosphoglycerate ⇌ ADP + 1,3-Bisphospho-D-glycerate in the cytosol. ATP:3-phospho-D-glycerate 1-phosphotransferase (EC 2.7.2.3), encoded by 880633_._7_._peg_._718.
- Oxaloacetate + GTP → CO2 + GDP + Phosphoenolpyruvate in the cytosol. GTP:oxaloacetate carboxy-lyase (adding GTP;phosphoenolpyruvate-forming) (EC 4.1.1.32), encoded by 880633_._7_._peg_._1000.
- NAD + L-Lactate ⇌ NADH + Pyruvate + H+ in the cytosol. (S)-Lactate:NAD+ oxidoreductase (EC 1.1.1.27), encoded by (880633_._7_._peg_._1695 or 880633_._7_._peg_._2113 or 880633_._7_._peg_._959) or (880633_._7_._peg_._1695 or 880633_._7_._peg_._2113 or 880633_._7_._peg_._959).
- Glyceraldehyde3-phosphate ⇌ Glycerone-phosphate in the cytosol. D-glyceraldehyde-3-phosphate aldose-ketose-isomerase (EC 5.3.1.1), encoded by 880633_._7_._peg_._719.
- H2O + Arbutin-6P → Quinol + beta-D-Glucose 6-phosphate in the cytosol. Arbutin 6-phosphate glucohydrolase (EC 3.2.1.86), encoded by (880633_._7_._peg_._1799 or 880633_._7_._peg_._751 or 880633_._7_._peg_._917 or 880633_._7_._peg_._933 or 880633_._7_._peg_._934) or (880633_._7_._peg_._1799 or 880633_._7_._peg_._751 or 880633_._7_._peg_._917 or 880633_._7_._peg_._933 or 880633_._7_._peg_._934).
- 2-Phospho-D-glycerate ⇌ 3-Phosphoglycerate in the cytosol. 2-Phospho-D-glycerate 2,3-phosphomutase (EC 5.4.2.1, 5.4.2.11, 5.4.2.12), encoded by 880633_._7_._peg_._2045 or 880633_._7_._peg_._2206.
- NAD + Ethanol ⇌ NADH + H+ + Acetaldehyde in the cytosol. Ethanol:NAD+ oxidoreductase (EC 1.1.1.1, 1.1.1.71), encoded by (880633_._7_._peg_._1152 or 880633_._7_._peg_._459) or (880633_._7_._peg_._1152 or 880633_._7_._peg_._459).
- Glucose-1-phosphate ⇌ D-glucose-6-phosphate in the cytosol. alpha-D-Glucose 1-phosphate 1,6-phosphomutase (EC 5.4.2.2, 5.4.2.5), encoded by 880633_._7_._peg_._85.
- D-Glucose ⇌ beta-D-Glucose in the cytosol. D-glucose 1-epimerase (EC 5.1.3.3), encoded by 880633_._7_._peg_._1624.

Genes: 880633_._7_._peg_._472, 880633_._7_._peg_._1000, 880633_._7_._peg_._1021, 880633_._7_._peg_._1799, 880633_._7_._peg_._751, 880633_._7_._peg_._917, 880633_._7_._peg_._933, 880633_._7_._peg_._934, 880633_._7_._peg_._715, 880633_._7_._peg_._716, 880633_._7_._peg_._717, 880633_._7_._peg_._778, 880633_._7_._peg_._1695, 880633_._7_._peg_._2113, 880633_._7_._peg_._959, 880633_._7_._peg_._719, 880633_._7_._peg_._718, 880633_._7_._peg_._2045, 880633_._7_._peg_._2206, 880633_._7_._peg_._1152, 880633_._7_._peg_._459, 880633_._7_._peg_._2379, 880633_._7_._peg_._938, 880633_._7_._peg_._85, 880633_._7_._peg_._1624